Pathway: Exopolysaccharide biosynthesis - Streptococcus thermophilus S9
KEGG pathway sths00543
Organism: Streptococcus thermophilus S9 (Prokaryotes > Bacteria > Bacilli > Streptococcus)
Projected from a reference pathway through KEGG orthologs, so not all of it need apply to this organism.
Class: Metabolism > Glycan biosynthesis and metabolism

Extracellular polysaccharides or exopolysaccharides (EPS) are diverse macromolecules synthesized by microorganisms and secreted into the surrounding environment. Major parts of biofilms for bacterial communities are formed by exopolysaccharides, such as colonic acid, alginate, Psl polysaccharide, poly-N-acetyl-glucosamine and vibrio polysaccharide. Other examples of EPSs include amylovoran and stewartan in plant-pathogenic bacteria, as well as industrially used xanthan.

## Genes
  AVT04_03975: UDP-N-acetylglucosamine--UDP-P N-acetylglucosaminyl-1-P transferase [K02851; EC 2.7.8.33, 2.7.8.35]
  AVT04_04435: serine acetyltransferase [K00640; EC 2.3.1.30]
